GCA_900637515.1 (dienerlab/2026_strain_course): FUCDEGRA-NP
Organism: an organism or community that the file does not name
4 reactions and 1 gene.

- NAD + 1,2-Ethanediol <=> H+ + NADH + Glycolaldehyde in the cytosol. 1,2-Ethanediol:NAD+ oxidoreductase (EC 1.1.1.77), encoded by LR134375_1_1854.
- NAD + 1,2-Propanediol <=> H+ + NADH + L-Lactaldehyde in the cytosol. Propane-1,2-diol:NAD+ oxidoreductase (EC 1.1.1.77), encoded by LR134375_1_1854.
- NAD + (2S)-propane-1,2-diol <=> H+ + NADH + L-Lactaldehyde in the cytosol. (S)-Propane-1,2-diol:NAD+ oxidoreductase (EC 1.1.1.77), encoded by LR134375_1_1854.
- NAD + (R)-1,2-Propanediol <=> H+ + NADH + D-Lactaldehyde in the cytosol. (R)-Propane-1,2-diol:NAD+ oxidoreductase (EC 1.1.1.77), encoded by LR134375_1_1854.